Terpenoid backbone biosynthesis in Escherichia coli P0302293 7
Subsystem of AGORA2 Escherichia coli P0302293 7, a genome-scale metabolic model of Escherichia coli P0302293 7, version 2.01. It holds 16 reactions and 9 genes.

reaction | equation | compartment | EC | gene rule | PMID
DXPS: 1-deoxy-D-xylulose 5-phosphate synthase | Glyceraldehyde 3-phosphate + H+ + Pyruvate -> CO2 + 1-deoxy-D-xylulose 5-phosphate | cytosol | 4.1.3.37 | 1125643.3.424.peg | -
DXPRIr: 1-deoxy-D-xylulose reductoisomerase, reversible | 1-deoxy-D-xylulose 5-phosphate + H+ + NADPH <-> 2-C-methyl-D-erythritol 4-phosphate + NADP+ | cytosol | 1.1.1.267 | ECP03022937_RS00850 | -
MEPCT: 2-C-methyl-D-erythritol 4-phosphate cytidylyltransferase | 2-C-methyl-D-erythritol 4-phosphate + CTP + H+ -> 4-(cytidine 5-diphospho)-2-C-methyl-D-erythritol + Diphosphate | cytosol | 2.7.7.60 | ECP03022937_RS15505 | -
CDPMEK: 4-(cytidine 5-diphospho)-2-C-methyl-D-erythritol kinase | 4-(cytidine 5-diphospho)-2-C-methyl-D-erythritol + ATP -> 2-phospho-4-(cytidine 5-diphospho)-2-C-methyl-D-erythritol + ADP + H+ | cytosol | 2.7.1.148 | ECP03022937_RS07275 | -
MECDPS: 2-C-methyl-D-erythritol 2,4-cyclodiphosphate synthase | 2-phospho-4-(cytidine 5-diphospho)-2-C-methyl-D-erythritol -> 2-C-methyl-D-erythritol 2,4-cyclodiphosphate + CMP | cytosol | 4.6.1.12 | ECP03022937_RS15500 | -
MECDPDH2: 2C-methyl-D-erythritol 2,4 cyclodiphosphate dehydratase | 2-C-methyl-D-erythritol 2,4-cyclodiphosphate + NADH -> 1-hydroxy-2-methyl-2-(E)-butenyl 4-diphosphate + H2O + NAD+ | cytosol | 1.17.7.1 | ECP03022937_RS14165 | -
DMPPS: 1-hydroxy-2-methyl-2-(E)-butenyl 4-diphosphate reductase (dmpp) | 1-hydroxy-2-methyl-2-(E)-butenyl 4-diphosphate + H+ + NADH -> Dimethylallyl diphosphate + H2O + NAD+ | cytosol | 1.17.1.2 | ECP03022937_RS00115 | -
DMPPS2r: 4-hydroxy-3-methylbut-2-enyl diphosphate reductase (NADP), reversible | 1-hydroxy-2-methyl-2-(E)-butenyl 4-diphosphate + H+ + NADPH <-> Dimethylallyl diphosphate + H2O + NADP+ | cytosol | 1.17.1.2 | ECP03022937_RS00115 | -
IPDPS: 1-hydroxy-2-methyl-2-(E)-butenyl 4-diphosphate reductase (ipdp) | 1-hydroxy-2-methyl-2-(E)-butenyl 4-diphosphate + H+ + NADH -> H2O + Isopentenyl diphosphate + NAD+ | cytosol | 1.17.1.2 | ECP03022937_RS00115 | -
GGTT: geranylgeranyltranstransferase | 2-trans,6-trans,10-trans-geranylgeranyl diphosphate(3-) + Isopentenyl diphosphate -> all-trans-Pentaprenyl diphosphate + Diphosphate | cytosol | 2.5.1.81 | ECP03022937_RS18145 | -
PPTT: trans-pentaprenyltranstransferase | Isopentenyl diphosphate + all-trans-Pentaprenyl diphosphate -> all-trans-Hexaprenyl diphosphate + Diphosphate | cytosol | 2.5.1.90 | ECP03022937_RS18145 | -
HEXTT: trans-hexaprenyltranstransferase | all-trans-Hexaprenyl diphosphate + Isopentenyl diphosphate -> all-trans-Heptaprenyl diphosphate + Diphosphate | cytosol | 2.5.1.30 | ECP03022937_RS18145 | -
HETT: all-trans-Heptaprenyltransferase | all-trans-Heptaprenyl diphosphate + Isopentenyl diphosphate -> all-trans-Octaprenyl diphosphate + Diphosphate | cytosol | 2.5.1.90 | ECP03022937_RS18145 | -
PREN: prenyl transferase | Farnesyl diphosphate + 4 Isopentenyl diphosphate -> all-trans-Heptaprenyl diphosphate + 4 Diphosphate | cytosol | 2.5.1.30 | - | -
IPDPS2: isopentenyl-diphosphateNAD(P)+ oxidoreductase | 1-hydroxy-2-methyl-2-(E)-butenyl 4-diphosphate + H+ + NADPH -> H2O + Isopentenyl diphosphate + NADP+ | cytosol | 1.17.1.2 | ECP03022937_RS00115 | -
SDPNPT: solanesyl-diphosphate:4-hydroxybenzoate nonaprenyltransferase | 4-hydroxybenzoate + all-trans-Nonaprenyl diphosphate; solanesyl diphosphate <-> Nonaprenyl-4-hydroxybenzoate + Diphosphate | cytosol | - | ECP03022937_RS22555 | -

Genes: ECP03022937_RS07275, ECP03022937_RS00115, ECP03022937_RS00850, 1125643.3.424.peg, ECP03022937_RS18145, ECP03022937_RS14165, ECP03022937_RS15500, ECP03022937_RS15505, ECP03022937_RS22555